Transporters pathway in an organism or community that the file does not name (part 8 of 9)
Subsystem of model_Cauris2020 (icakin/Candidas), a genome-scale metabolic model of an organism or community that the file does not name. It holds 1035 reactions.

reaction | equation | compartment | EC | gene rule | PMID
1.0 N-Acetylaspartylglutamate (extr) => 1.0 N-Acetylaspartylglutamate (cyto) | C12270_N-Acetylaspartylglutamate [extracellular] => C12270_N-Acetylaspartylglutamate [cytoplasmic] | several | - | - | -
1.0 N-Acetylaspartylglutamate (cyto) => 1.0 N-Acetylaspartylglutamate (extr) | C12270_N-Acetylaspartylglutamate [cytoplasmic] => C12270_N-Acetylaspartylglutamate [extracellular] | several | - | - | -
1.0 H2O (cyto) + 1.0 ATP (cyto) + 1.0 Episterol (extr) => 1.0 Episterol (cyto) + 1.0 ADP (cyto) + 1.0 Orthophosphate (cyto) | C15777_Episterol [extracellular] + C00002_ATP [cytoplasmic] + C00001 [cytoplasmic] => C00008_ADP [cytoplasmic] + C00009_Orthophosphate [cytoplasmic] + C15777_Episterol [cytoplasmic] | several | - | - | -
1.0 H2O (cyto) + 1.0 ATP (cyto) + 1.0 Episterol (cyto) => 1.0 ADP (cyto) + 1.0 Episterol (extr) + 1.0 Orthophosphate (cyto) | C00002_ATP [cytoplasmic] + C15777_Episterol [cytoplasmic] + C00001 [cytoplasmic] => C00008_ADP [cytoplasmic] + C15777_Episterol [extracellular] + C00009_Orthophosphate [cytoplasmic] | several | - | - | -
1.0 H2O (cyto) + 1.0 ATP (cyto) + 1.0 4alpha-Methylzymosterol (cyto) => 1.0 ADP (cyto) + 1.0 Orthophosphate (cyto) + 1.0 4alpha-Methylzymosterol (extr) | C05103_4alpha-Methylzymosterol [cytoplasmic] + C00002_ATP [cytoplasmic] + C00001 [cytoplasmic] => C05103_4alpha-Methylzymosterol [extracellular] + C00008_ADP [cytoplasmic] + C00009_Orthophosphate [cytoplasmic] | several | - | - | -
1.0 Thiamin monophosphate (extr) + 1.0 Deoxyuridine (cyto) => 1.0 Deoxyuridine (extr) + 1.0 Thiamin monophosphate (cyto) | C01081_Thiamin monophosphate [extracellular] + C00526_Deoxyuridine [cytoplasmic] => C01081_Thiamin monophosphate [cytoplasmic] + C00526_Deoxyuridine [extracellular] | several | - | - | -
1.0 Deoxyuridine (extr) => 1.0 Deoxyuridine (cyto) | C00526_Deoxyuridine [extracellular] => C00526_Deoxyuridine [cytoplasmic] | several | - | - | -
1.0 Thiamin monophosphate (extr) + 1.0 dCDP (cyto) => 1.0 dCDP (extr) + 1.0 Thiamin monophosphate (cyto) | C01081_Thiamin monophosphate [extracellular] + C00705_dCDP [cytoplasmic] => C01081_Thiamin monophosphate [cytoplasmic] + C00705_dCDP [extracellular] | several | - | - | -
1.0 Thiamin monophosphate (extr) + 1.0 Orotate (cyto) => 1.0 Thiamin monophosphate (cyto) + 1.0 Orotate (extr) | C00295_Orotate [cytoplasmic] + C01081_Thiamin monophosphate [extracellular] => C00295_Orotate [extracellular] + C01081_Thiamin monophosphate [cytoplasmic] | several | - | - | -
1.0 Orotate (extr) => 1.0 Orotate (cyto) | C00295_Orotate [extracellular] => C00295_Orotate [cytoplasmic] | several | - | - | -
1.0 Thiamin monophosphate (extr) + 1.0 dUTP (cyto) => 1.0 Thiamin monophosphate (cyto) + 1.0 dUTP (extr) | C01081_Thiamin monophosphate [extracellular] + C00460_dUTP [cytoplasmic] => C01081_Thiamin monophosphate [cytoplasmic] + C00460_dUTP [extracellular] | several | - | - | -
1.0 dUMP (cyto) + 1.0 dUTP (extr) => 1.0 dUMP (extr) + 1.0 dUTP (cyto) | C00365_dUMP [cytoplasmic] + C00460_dUTP [extracellular] => C00365_dUMP [extracellular] + C00460_dUTP [cytoplasmic] | several | - | - | -
1.0 dCMP (cyto) + 1.0 dUTP (extr) => 1.0 dCMP (extr) + 1.0 dUTP (cyto) | C00239_dCMP [cytoplasmic] + C00460_dUTP [extracellular] => C00239_dCMP [extracellular] + C00460_dUTP [cytoplasmic] | several | - | - | -
1.0 dTMP (cyto) + 1.0 dUTP (extr) => 1.0 dTMP (extr) + 1.0 dUTP (cyto) | C00364_dTMP [cytoplasmic] + C00460_dUTP [extracellular] => C00364_dTMP [extracellular] + C00460_dUTP [cytoplasmic] | several | - | - | -
1.0 dUTP (extr) + 1.0 dAMP (cyto) => 1.0 dAMP (extr) + 1.0 dUTP (cyto) | C00360_dAMP [cytoplasmic] + C00460_dUTP [extracellular] => C00360_dAMP [extracellular] + C00460_dUTP [cytoplasmic] | several | - | - | -
1.0 Thiamin monophosphate (extr) + 1.0 dTDP-2,6-dideoxy-D-glycero-hex-2-enos-4-ulose (cyto) => 1.0 Thiamin monophosphate (cyto) + 1.0 dTDP-2,6-dideoxy-D-glycero-hex-2-enos-4-ulose (extr) | C11930_dTDP-2,6-dideoxy-D-glycero-hex-2-enos-4-ulose [cytoplasmic] + C01081_Thiamin monophosphate [extracellular] => C11930_dTDP-2,6-dideoxy-D-glycero-hex-2-enos-4-ulose [extracellular] + C01081_Thiamin monophosphate [cytoplasmic] | several | - | - | -
1.0 Thiamin monophosphate (extr) + 1.0 dCMP (cyto) => 1.0 dCMP (extr) + 1.0 Thiamin monophosphate (cyto) | C00239_dCMP [cytoplasmic] + C01081_Thiamin monophosphate [extracellular] => C00239_dCMP [extracellular] + C01081_Thiamin monophosphate [cytoplasmic] | several | - | - | -
1.0 Thiamin monophosphate (extr) + 1.0 UDP-N-acetyl-alpha-D-glucosamine (cyto) => 1.0 Thiamin monophosphate (cyto) + 1.0 UDP-N-acetyl-alpha-D-glucosamine (extr) | C00043_UDP-N-acetyl-alpha-D-glucosamine [cytoplasmic] + C01081_Thiamin monophosphate [extracellular] => C01081_Thiamin monophosphate [cytoplasmic] + C00043_UDP-N-acetyl-alpha-D-glucosamine [extracellular] | several | - | - | -
1.0 Thiamin monophosphate (extr) + 1.0 dTMP (cyto) => 1.0 Thiamin monophosphate (cyto) + 1.0 dTMP (extr) | C00364_dTMP [cytoplasmic] + C01081_Thiamin monophosphate [extracellular] => C00364_dTMP [extracellular] + C01081_Thiamin monophosphate [cytoplasmic] | several | - | - | -
1.0 Thiamin monophosphate (extr) + 1.0 CTP (cyto) => 1.0 Thiamin monophosphate (cyto) + 1.0 CTP (extr) | C01081_Thiamin monophosphate [extracellular] + C00063_CTP [cytoplasmic] => C01081_Thiamin monophosphate [cytoplasmic] + C00063_CTP [extracellular] | several | - | - | -
1.0 Thiamin monophosphate (extr) + 1.0 dCTP (cyto) => 1.0 Thiamin monophosphate (cyto) + 1.0 dCTP (extr) | C00458_dCTP [cytoplasmic] + C01081_Thiamin monophosphate [extracellular] => C00458_dCTP [extracellular] + C01081_Thiamin monophosphate [cytoplasmic] | several | - | - | -
1.0 dUMP (cyto) + 1.0 dCTP (extr) => 1.0 dUMP (extr) + 1.0 dCTP (cyto) | C00458_dCTP [extracellular] + C00365_dUMP [cytoplasmic] => C00458_dCTP [cytoplasmic] + C00365_dUMP [extracellular] | several | - | - | -
1.0 dCTP (extr) + 1.0 dAMP (cyto) => 1.0 dAMP (extr) + 1.0 dCTP (cyto) | C00360_dAMP [cytoplasmic] + C00458_dCTP [extracellular] => C00360_dAMP [extracellular] + C00458_dCTP [cytoplasmic] | several | - | - | -
1.0 dTMP (cyto) + 1.0 dCTP (extr) => 1.0 dTMP (extr) + 1.0 dCTP (cyto) | C00364_dTMP [cytoplasmic] + C00458_dCTP [extracellular] => C00458_dCTP [cytoplasmic] + C00364_dTMP [extracellular] | several | - | - | -
1.0 dCMP (cyto) + 1.0 dCTP (extr) => 1.0 dCMP (extr) + 1.0 dCTP (cyto) | C00239_dCMP [cytoplasmic] + C00458_dCTP [extracellular] => C00239_dCMP [extracellular] + C00458_dCTP [cytoplasmic] | several | - | - | -
1.0 Thiamin monophosphate (extr) + 1.0 Thymidine (cyto) => 1.0 Thymidine (extr) + 1.0 Thiamin monophosphate (cyto) | C01081_Thiamin monophosphate [extracellular] + C00214_Thymidine [cytoplasmic] => C00214_Thymidine [extracellular] + C01081_Thiamin monophosphate [cytoplasmic] | several | - | - | -
1.0 Thymidine (extr) => 1.0 Thymidine (cyto) | C00214_Thymidine [extracellular] => C00214_Thymidine [cytoplasmic] | several | - | - | -
1.0 Thiamin monophosphate (extr) + 1.0 Deoxycytidine (cyto) => 1.0 Thiamin monophosphate (cyto) + 1.0 Deoxycytidine (extr) | C01081_Thiamin monophosphate [extracellular] + C00881_Deoxycytidine [cytoplasmic] => C01081_Thiamin monophosphate [cytoplasmic] + C00881_Deoxycytidine [extracellular] | several | - | - | -
1.0 Deoxycytidine (extr) => 1.0 Deoxycytidine (cyto) | C00881_Deoxycytidine [extracellular] => C00881_Deoxycytidine [cytoplasmic] | several | - | - | -
1.0 Deoxycytidine (extr) + 1.0 H+ (extr) => 1.0 H+ (cyto) + 1.0 Deoxycytidine (cyto) | C00080_H+ [extracellular] + C00881_Deoxycytidine [extracellular] => C00080_H+ [cytoplasmic] + C00881_Deoxycytidine [cytoplasmic] | several | - | - | -
1.0 Thiamin monophosphate (extr) + 1.0 2'-Deoxy-5-hydroxymethylcytidine-5'-diphosphate (cyto) => 1.0 2'-Deoxy-5-hydroxymethylcytidine-5'-diphosphate (extr) + 1.0 Thiamin monophosphate (cyto) | C01081_Thiamin monophosphate [extracellular] + C11038_2'-Deoxy-5-hydroxymethylcytidine-5'-diphosphate [cytoplasmic] => C11038_2'-Deoxy-5-hydroxymethylcytidine-5'-diphosphate [extracellular] + C01081_Thiamin monophosphate [cytoplasmic] | several | - | - | -
1.0 Thiamin monophosphate (extr) + 1.0 CDP (cyto) => 1.0 CDP (extr) + 1.0 Thiamin monophosphate (cyto) | C00112_CDP [cytoplasmic] + C01081_Thiamin monophosphate [extracellular] => C00112_CDP [extracellular] + C01081_Thiamin monophosphate [cytoplasmic] | several | - | - | -
1.0 Thiamin monophosphate (extr) + 1.0 UDP-glucose (cyto) => 1.0 Thiamin monophosphate (cyto) + 1.0 UDP-glucose (extr) | C00029_UDP-glucose [cytoplasmic] + C01081_Thiamin monophosphate [extracellular] => C00029_UDP-glucose [extracellular] + C01081_Thiamin monophosphate [cytoplasmic] | several | - | - | -
1.0 Thiamin monophosphate (extr) + 1.0 UMP (cyto) => 1.0 Thiamin monophosphate (cyto) + 1.0 UMP (extr) | C01081_Thiamin monophosphate [extracellular] + C00105_UMP [cytoplasmic] => C01081_Thiamin monophosphate [cytoplasmic] + C00105_UMP [extracellular] | several | - | - | -
1.0 Thiamin monophosphate (extr) + 1.0 CDP-ethanolamine (cyto) => 1.0 Thiamin monophosphate (cyto) + 1.0 CDP-ethanolamine (extr) | C00570_CDP-ethanolamine [cytoplasmic] + C01081_Thiamin monophosphate [extracellular] => C00570_CDP-ethanolamine [extracellular] + C01081_Thiamin monophosphate [cytoplasmic] | several | - | - | -
1.0 Thiamin monophosphate (extr) + 1.0 Thymine (cyto) => 1.0 Thiamin monophosphate (cyto) + 1.0 Thymine (extr) | C00178_Thymine [cytoplasmic] + C01081_Thiamin monophosphate [extracellular] => C00178_Thymine [extracellular] + C01081_Thiamin monophosphate [cytoplasmic] | several | - | - | -
1.0 Thiamin monophosphate (extr) + 1.0 dTDP-3,4-dioxo-2,6-dideoxy-D-glucose (cyto) => 1.0 Thiamin monophosphate (cyto) + 1.0 dTDP-3,4-dioxo-2,6-dideoxy-D-glucose (extr) | C06620_dTDP-3,4-dioxo-2,6-dideoxy-D-glucose [cytoplasmic] + C01081_Thiamin monophosphate [extracellular] => C06620_dTDP-3,4-dioxo-2,6-dideoxy-D-glucose [extracellular] + C01081_Thiamin monophosphate [cytoplasmic] | several | - | - | -
1.0 Thiamin monophosphate (extr) + 1.0 5-FU (cyto) => 1.0 Thiamin monophosphate (cyto) + 1.0 5-FU (extr) | C07649_5-FU [cytoplasmic] + C01081_Thiamin monophosphate [extracellular] => C07649_5-FU [extracellular] + C01081_Thiamin monophosphate [cytoplasmic] | several | - | - | -
Pyridoxal phosphate Residue (Cyto) => Pyridoxal phosphate Residue (Extr) | M8424_Pyrydoxal phosphate residue [cytoplasmic] => M8424_Pyrydoxal phosphate residue [extracellular] | several | - | - | -
1.0 Guanosine (extr) => 1.0 Guanosine (cyto) | C00387_Guanosine [extracellular] => C00387_Guanosine [cytoplasmic] | several | - | - | -
1.0 (R)-Pantoate (extr) => 1.0 (R)-Pantoate (cyto) | C00522_(R)-Pantoate [extracellular] => C00522_(R)-Pantoate [cytoplasmic] | several | - | - | -
Glycine (Mito) <=> Glycine (Cyto) | C00037_Glycine [mitochondria] <=> C00037_Glycine [cytoplasmic] | several | - | - | -
Glycine (cyto) => Glycine (extr) | C00037_Glycine [cytoplasmic] => C00037_Glycine [extracellular] | several | - | - | -
CoA (pero) => CoA (cyto) | C00010_CoA [peroxisome] => C00010_CoA [cytoplasmic] | several | - | - | -
1.0 ATP (cyto) + 1.0 CoA (cyto) + 1.0 Tetradecanoic acid (extr) => 1.0 Tetradecanoyl-CoA (cyto) + 1.0 Diphosphate (cyto) + 1.0 AMP (cyto) | C00002_ATP [cytoplasmic] + C00010_CoA [cytoplasmic] + C06424_Tetradecanoic acid [extracellular] => C02593_Tetradecanoyl-CoA [cytoplasmic] + C00020_AMP [cytoplasmic] + C00013_Diphosphate [cytoplasmic] | several | - | - | -
1.0 CoA (cyto) + 1.0 ATP (cyto) + 1.0 Octadecanoic acid (extr) => 1.0 Diphosphate (cyto) + 1.0 Stearoyl-CoA (cyto) + 1.0 AMP (cyto) | C00010_CoA [cytoplasmic] + C00002_ATP [cytoplasmic] + C01530_Octadecanoic acid [extracellular] => C00412_Stearoyl-CoA [cytoplasmic] + C00020_AMP [cytoplasmic] + C00013_Diphosphate [cytoplasmic] | several | - | - | -
1.0 CoA (cyto) + 1.0 ATP (cyto) + 1.0 Octanoic acid (extr) => 1.0 Diphosphate (cyto) + 1.0 Octanoyl-CoA (cyto) + 1.0 AMP (cyto) | C00010_CoA [cytoplasmic] + C00002_ATP [cytoplasmic] + C06423_Octanoic acid [extracellular] => C00020_AMP [cytoplasmic] + C00013_Diphosphate [cytoplasmic] + C01944_Octanoyl-CoA [cytoplasmic] | several | - | - | -
CoA (Cyto) <=> CoA (Mito) | C00010_CoA [cytoplasmic] <=> C00010_CoA [mitochondria] | several | - | - | -
1.0 Hexadecanoic acid (extr) + 1.0 ATP (cyto) + 1.0 CoA (cyto) => 1.0 Diphosphate (cyto) + 1.0 Palmitoyl-CoA (cyto) + 1.0 AMP (cyto) | C00002_ATP [cytoplasmic] + C00010_CoA [cytoplasmic] + C00249_Hexadecanoic acid [extracellular] => C00020_AMP [cytoplasmic] + C00154_Palmitoyl-CoA [cytoplasmic] + C00013_Diphosphate [cytoplasmic] | several | - | - | -
1.0 ATP (cyto) + 1.0 CoA (cyto) + 1.0 Dodecanoic acid (extr) => 1.0 Diphosphate (cyto) + 1.0 Lauroyl-CoA (cyto) + 1.0 AMP (cyto) | C02679_Dodecanoic acid [extracellular] + C00002_ATP [cytoplasmic] + C00010_CoA [cytoplasmic] => C01832_Lauroyl-CoA [cytoplasmic] + C00020_AMP [cytoplasmic] + C00013_Diphosphate [cytoplasmic] | several | - | - | -
1.0 FAD (extr) => 1.0 FAD (cyto) | C00016_FAD [extracellular] => C00016_FAD [cytoplasmic] | several | - | - | -
FMN (Mito) + FAD (Cyto) <=> FMN (Cyto) + FAD (Mito) | C00061_FMN [mitochondria] + C00016_FAD [cytoplasmic] <=> C00016_FAD [mitochondria] + C00061_FMN [cytoplasmic] | several | - | - | -
Dihydropteroate (Mito) <=> Dihydropteroate (Cyto) | C00921_Dihydropteroate [mitochondria] <=> C00921_Dihydropteroate [cytoplasmic] | several | - | - | -
1.0 Halide (cyto) <=> 1.0 Halide (extr) | C00462_Halide [cytoplasmic] <=> C00462_Halide [extracellular] | several | - | - | -
1.0 Cyanide ion (cyto) <=> 1.0 Cyanide ion (extr) | C00177_Cyanide ion [cytoplasmic] <=> C00177_Cyanide ion [extracellular] | several | - | - | -
Raffinose (extr) => Raffinose (cyto) | C00492_Raffinose [extracellular] => C00492_Raffinose [cytoplasmic] | several | - | - | -
alpha-isoprpylmalate (Cyto) <=> alpha-isoprpylmalate (mito) | C02504_alpha-Isopropylmalate [cytoplasmic] <=> C02504_alpha-Isopropylmalate [mitochondria] | several | - | - | -
Isopentenyl diphosphate (Mito) <=> Isopentenyl diphosphate (Cyto) | C00129_Isopentenyl diphosphate [mitochondria] <=> C00129_Isopentenyl diphosphate [cytoplasmic] | several | - | - | -
Oxygen-O2 transport reaction | C00007_Oxygen [extracellular] <=> C00007_Oxygen [cytoplasmic] | several | - | - | -
O2 (Mito) <=> O2 (Cyto) | C00007_Oxygen [mitochondria] <=> C00007_Oxygen [cytoplasmic] | several | - | - | -
O2 (Cyto) <=> O2 (Mito) | C00007_Oxygen [cytoplasmic] <=> C00007_Oxygen [mitochondria] | several | - | - | -
Oxygen (cyto) <=> Oxygen (pero) | C00007_Oxygen [cytoplasmic] <=> C00007_Oxygen [peroxisome] | several | - | - | -
1.0 Phosphoenolpyruvate (extr) => 1.0 Phosphoenolpyruvate (cyto) | C00074_Phosphoenolpyruvate [extracellular] => C00074_Phosphoenolpyruvate [cytoplasmic] | several | - | - | -
1.0 Acetyl-CoA (extr) => 1.0 Acetyl-CoA (cyto) | C00024_Acetyl-CoA [extracellular] => C00024_Acetyl-CoA [cytoplasmic] | several | - | - | -
Acetyl-CoA (cyto) <=> Acetyl-CoA (mito) | C00024_Acetyl-CoA [cytoplasmic] <=> C00024_Acetyl-CoA [mitochondria] | several | - | - | -
Acetyl-CoA (cyto) <=> Acetyl-CoA (pero) | C00024_Acetyl-CoA [cytoplasmic] <=> C00024_Acetyl-CoA [peroxisome] | several | - | - | -
1.0 P1,P3-Bis(5'-adenosyl) triphosphate (extr) => 1.0 P1,P3-Bis(5'-adenosyl) triphosphate (cyto) | C06197_P1,P3-Bis(5'-adenosyl) triphosphate [extracellular] => C06197_P1,P3-Bis(5'-adenosyl) triphosphate [cytoplasmic] | several | - | - | -
4-Aminobenzoate (extr) => 4-Aminobenzoate (cyto) | C00568_4-Aminobenzoate [extracellular] => C00568_4-Aminobenzoate [cytoplasmic] | several | - | - | -
4-aminobenzoate (Mito) <=> 4-aminobenzoate (Cyto) | C00568_4-Aminobenzoate [mitochondria] <=> C00568_4-Aminobenzoate [cytoplasmic] | several | - | - | -
CO2 (Extr) <=> CO2 (Cyto) | C00011 [extracellular] <=> C00011 [cytoplasmic] | several | - | - | -
CO2 (Mito) <=> CO2 (Cyto) | C00011 [mitochondria] <=> C00011 [cytoplasmic] | several | - | - | -
1.0 P1,P4-Bis(5'-adenosyl)tetraphosphate (extr) => 1.0 P1,P4-Bis(5'-adenosyl)tetraphosphate (cyto) | C01260_P1,P4-Bis(5'-adenosyl)tetraphosphate [extracellular] => C01260_P1,P4-Bis(5'-adenosyl)tetraphosphate [cytoplasmic] | several | - | - | -
Melibiose (extr) <=> Melibiose (cyto) | C05402_Melibiose [extracellular] <=> C05402_Melibiose [cytoplasmic] | several | - | - | -
Glycolaldehyde (Cyto) <=> Glycolaldehyde (Mito) | C00266_Glycolaldehyde [cytoplasmic] <=> C00266_Glycolaldehyde [mitochondria] | several | - | - | -
1.0 D-Glucuronate (extr) => 1.0 D-Glucuronate (cyto) | C00191_D-Glucuronate [extracellular] => C00191_D-Glucuronate [cytoplasmic] | several | - | - | -
1.0 L-Serine (extr) => 1.0 L-Serine (cyto) | C00065_L-Serine [extracellular] => C00065_L-Serine [cytoplasmic] | several | - | - | -
Ribitol (extr) => Ribitol (cyto) | C00474_Ribitol [extracellular] => C00474_Ribitol [cytoplasmic] | several | - | - | -
1.0 3-Phospho-D-glyceroyl phosphate (extr) => 1.0 3-Phospho-D-glyceroyl phosphate (cyto) | C00236_3-Phospho-D-glyceroyl phosphate [extracellular] => C00236_3-Phospho-D-glyceroyl phosphate [cytoplasmic] | several | - | - | -
1.0 P1,P6-Bis(5'-adenosyl)hexaphosphate (extr) => 1.0 P1,P6-Bis(5'-adenosyl)hexaphosphate (cyto) | C20190_P1,P6-Bis(5'-adenosyl)hexaphosphate [extracellular] => C20190_P1,P6-Bis(5'-adenosyl)hexaphosphate [cytoplasmic] | several | - | - | -
Nitrogen (cyto) <=> Nitrogen (mito) | C00697_Nitrogen [cytoplasmic] <=> C00697_Nitrogen [mitochondria] | several | - | - | -
Glycerone (Mito) <=> Glycerone (Cyto) | C00111_Glycerone phosphate [mitochondria] <=> C00111_Glycerone phosphate [cytoplasmic] | several | - | - | -
1.0 2-Phospho-D-glycerate (extr) => 1.0 2-Phospho-D-glycerate (cyto) | C00631_2-Phospho-D-glycerate [extracellular] => C00631_2-Phospho-D-glycerate [cytoplasmic] | several | - | - | -
Galactitol (Extr) <=> Galactitol (Cyto) | C01697_Galactitol [extracellular] <=> C01697_Galactitol [cytoplasmic] | several | - | - | -
Isocitrate (Cyto) <=> Isocitrate (Mito) | C00311_Isocitrate [mitochondria] <=> C00311_Isocitrate [cytoplasmic] | several | - | - | -
1.0 L-Valine (extr) => 1.0 L-Valine (cyto) | C00183_L-Valine [extracellular] => C00183_L-Valine [cytoplasmic] | several | - | - | -
1.0 3-Phospho-D-glycerate (extr) => 1.0 3-Phospho-D-glycerate (cyto) | C00197_3-Phospho-D-glycerate [extracellular] => C00197_3-Phospho-D-glycerate [cytoplasmic] | several | - | - | -
1.0 Acetate (extr) => 1.0 Acetate (cyto) | C00033_Acetate [extracellular] => C00033_Acetate [cytoplasmic] | several | - | - | -
2-Dehydropantoate (Mito) <=> 2-Dehydropantoate (Cyto) | C00966_2-Dehydropantoate [mitochondria] <=> C00966_2-Dehydropantoate [cytoplasmic] | several | - | - | -
Histidine Residue (Cyto) => Histidine Residue (Extr) | M8423_Histidine residue [cytoplasmic] => M8423_Histidine residue [extracellular] | several | - | - | -
H2O (Mito) <=> H2O (Cyto) | C00001 [mitochondria] <=> C00001 [cytoplasmic] | several | - | - | -
1.0 H2O (cyto) + 1.0 6-Mercaptopurine (cyto) + 1.0 ATP (cyto) => 1.0 6-Mercaptopurine (extr) + 1.0 ADP (cyto) + 1.0 Orthophosphate (cyto) | C00002_ATP [cytoplasmic] + C02380_6-Mercaptopurine [cytoplasmic] + C00001 [cytoplasmic] => C00008_ADP [cytoplasmic] + C00009_Orthophosphate [cytoplasmic] + C02380_6-Mercaptopurine [extracellular] | several | - | - | -
1.0 H2O (cyto) + 1.0 ATP (cyto) + 1.0 5,7,24(28)-Ergostatrienol (cyto) => 1.0 5,7,24(28)-Ergostatrienol (extr) + 1.0 ADP (cyto) + 1.0 Orthophosphate (cyto) | C15778_5,7,24(28)-Ergostatrienol [cytoplasmic] + C00002_ATP [cytoplasmic] + C00001 [cytoplasmic] => C15778_5,7,24(28)-Ergostatrienol [extracellular] + C00008_ADP [cytoplasmic] + C00009_Orthophosphate [cytoplasmic] | several | - | - | -
1.0 H2O (cyto) + 1.0 5,7,24(28)-Ergostatrienol (extr) + 1.0 ATP (cyto) => 1.0 ADP (cyto) + 1.0 Orthophosphate (cyto) + 1.0 5,7,24(28)-Ergostatrienol (cyto) | C15778_5,7,24(28)-Ergostatrienol [extracellular] + C00002_ATP [cytoplasmic] + C00001 [cytoplasmic] => C15778_5,7,24(28)-Ergostatrienol [cytoplasmic] + C00008_ADP [cytoplasmic] + C00009_Orthophosphate [cytoplasmic] | several | - | - | -
1.0 H2O (cyto) + 1.0 Steryl ester (cyto) + 1.0 ATP (cyto) => 1.0 Steryl ester (extr) + 1.0 ADP (cyto) + 1.0 Orthophosphate (cyto) | C00002_ATP [cytoplasmic] + C01958_Steryl ester [cytoplasmic] + C00001 [cytoplasmic] => C00008_ADP [cytoplasmic] + C01958_Steryl ester [extracellular] + C00009_Orthophosphate [cytoplasmic] | several | - | - | -
1.0 H2O (cyto) + 1.0 ATP (cyto) + 1.0 Steryl ester (extr) => 1.0 Steryl ester (cyto) + 1.0 ADP (cyto) + 1.0 Orthophosphate (cyto) | C00002_ATP [cytoplasmic] + C01958_Steryl ester [extracellular] + C00001 [cytoplasmic] => C00008_ADP [cytoplasmic] + C00009_Orthophosphate [cytoplasmic] + C01958_Steryl ester [cytoplasmic] | several | - | - | -
1.0 H2O (cyto) + 1.0 ATP (cyto) + 1.0 Cholesterol (extr) => 1.0 Cholesterol (cyto) + 1.0 ADP (cyto) + 1.0 Orthophosphate (cyto) | C00187_Cholesterol [extracellular] + C00002_ATP [cytoplasmic] + C00001 [cytoplasmic] => C00187_Cholesterol [cytoplasmic] + C00008_ADP [cytoplasmic] + C00009_Orthophosphate [cytoplasmic] | several | - | - | -
1.0 H2O (cyto) + 1.0 ATP (cyto) + 1.0 Cholesterol (cyto) => 1.0 ADP (cyto) + 1.0 Orthophosphate (cyto) + 1.0 Cholesterol (extr) | C00187_Cholesterol [cytoplasmic] + C00002_ATP [cytoplasmic] + C00001 [cytoplasmic] => C00187_Cholesterol [extracellular] + C00008_ADP [cytoplasmic] + C00009_Orthophosphate [cytoplasmic] | several | - | - | -
1.0 Fe3+ (extr) + 1.0 H2O (cyto) + 1.0 ATP (cyto) => 1.0 ADP (cyto) + 1.0 Orthophosphate (cyto) + 1.0 Fe3+ (cyto) | C00002_ATP [cytoplasmic] + C14819_Fe3+ [extracellular] + C00001 [cytoplasmic] => C00008_ADP [cytoplasmic] + C14819_Fe3+ [cytoplasmic] + C00009_Orthophosphate [cytoplasmic] | several | - | - | -
1.0 H2O (cyto) + 1.0 ATP (cyto) + 1.0 Fe3+ (cyto) => 1.0 Fe3+ (extr) + 1.0 ADP (cyto) + 1.0 Orthophosphate (cyto) | C14819_Fe3+ [cytoplasmic] + C00002_ATP [cytoplasmic] + C00001 [cytoplasmic] => C00008_ADP [cytoplasmic] + C00009_Orthophosphate [cytoplasmic] + C14819_Fe3+ [extracellular] | several | - | - | -
1.0 Fe3+ (extr) => 1.0 Fe3+ (cyto) | C14819_Fe3+ [extracellular] => C14819_Fe3+ [cytoplasmic] | several | - | - | -
1.0 Fe3+ (cyto) <=> 1.0 Fe3+ (extr) | C14819_Fe3+ [cytoplasmic] <=> C14819_Fe3+ [extracellular] | several | - | - | -
1.0 Fe3+ (extr) => 1.0 Fe3+ (cyto) | C14819_Fe3+ [extracellular] => C14819_Fe3+ [cytoplasmic] | several | - | - | -
1.0 H2O (cyto) + 1.0 3',5'-Cyclic GMP (cyto) + 1.0 ATP (cyto) => 1.0 3',5'-Cyclic GMP (extr) + 1.0 ADP (cyto) + 1.0 Orthophosphate (cyto) | C00942_3',5'-Cyclic GMP [cytoplasmic] + C00002_ATP [cytoplasmic] + C00001 [cytoplasmic] => C00008_ADP [cytoplasmic] + C00942_3',5'-Cyclic GMP [extracellular] + C00009_Orthophosphate [cytoplasmic] | several | - | - | -
1.0 H2O (cyto) + 1.0 Sterol (extr) + 1.0 ATP (cyto) => 1.0 ADP (cyto) + 1.0 Orthophosphate (cyto) + 1.0 Sterol (cyto) | C00370_Sterol [extracellular] + C00002_ATP [cytoplasmic] + C00001 [cytoplasmic] => C00370_Sterol [cytoplasmic] + C00008_ADP [cytoplasmic] + C00009_Orthophosphate [cytoplasmic] | several | - | - | -
1.0 H2O (cyto) + 1.0 ATP (cyto) + 1.0 Sterol (cyto) => 1.0 Sterol (extr) + 1.0 ADP (cyto) + 1.0 Orthophosphate (cyto) | C00370_Sterol [cytoplasmic] + C00002_ATP [cytoplasmic] + C00001 [cytoplasmic] => C00370_Sterol [extracellular] + C00008_ADP [cytoplasmic] + C00009_Orthophosphate [cytoplasmic] | several | - | - | -
1.0 H2O (cyto) + 1.0 Lathosterol (cyto) + 1.0 ATP (cyto) => 1.0 Lathosterol (extr) + 1.0 ADP (cyto) + 1.0 Orthophosphate (cyto) | C01189_Lathosterol [cytoplasmic] + C00002_ATP [cytoplasmic] + C00001 [cytoplasmic] => C00008_ADP [cytoplasmic] + C01189_Lathosterol [extracellular] + C00009_Orthophosphate [cytoplasmic] | several | - | - | -
1.0 H2O (cyto) + 1.0 Lathosterol (extr) + 1.0 ATP (cyto) => 1.0 Lathosterol (cyto) + 1.0 ADP (cyto) + 1.0 Orthophosphate (cyto) | C00002_ATP [cytoplasmic] + C01189_Lathosterol [extracellular] + C00001 [cytoplasmic] => C00008_ADP [cytoplasmic] + C01189_Lathosterol [cytoplasmic] + C00009_Orthophosphate [cytoplasmic] | several | - | - | -
1.0 H2O (cyto) + 1.0 Fe2+ (extr) + 1.0 ATP (cyto) => 1.0 ADP (cyto) + 1.0 Orthophosphate (cyto) + 1.0 Fe2+ (cyto) | C14818_Fe2+ [extracellular] + C00002_ATP [cytoplasmic] + C00001 [cytoplasmic] => C00008_ADP [cytoplasmic] + C14818_Fe2+ [cytoplasmic] + C00009_Orthophosphate [cytoplasmic] | several | - | - | -
1.0 Fe2+ (cyto) <=> 1.0 Fe2+ (extr) | C14818_Fe2+ [cytoplasmic] <=> C14818_Fe2+ [extracellular] | several | - | - | -
1.0 Fe2+ (extr) => 1.0 Fe2+ (cyto) | C14818_Fe2+ [extracellular] => C14818_Fe2+ [cytoplasmic] | several | - | - | -
1.0 H2O (cyto) + 1.0 ATP (cyto) + 1.0 Fe2+ (cyto) => 1.0 Fe2+ (extr) + 1.0 ADP (cyto) + 1.0 Orthophosphate (cyto) | C14818_Fe2+ [cytoplasmic] + C00002_ATP [cytoplasmic] + C00001 [cytoplasmic] => C00008_ADP [cytoplasmic] + C14818_Fe2+ [extracellular] + C00009_Orthophosphate [cytoplasmic] | several | - | - | -
1.0 Fe2+ (extr) => 1.0 Fe2+ (cyto) | C14818_Fe2+ [extracellular] => C14818_Fe2+ [cytoplasmic] | several | - | - | -
1.0 H2O (cyto) + 1.0 7-Dehydrocholesterol (cyto) + 1.0 ATP (cyto) => 1.0 7-Dehydrocholesterol (extr) + 1.0 ADP (cyto) + 1.0 Orthophosphate (cyto) | C00002_ATP [cytoplasmic] + C01164_7-Dehydrocholesterol [cytoplasmic] + C00001 [cytoplasmic] => C00008_ADP [cytoplasmic] + C01164_7-Dehydrocholesterol [extracellular] + C00009_Orthophosphate [cytoplasmic] | several | - | - | -
1.0 7-Dehydrocholesterol (extr) + 1.0 H2O (cyto) + 1.0 ATP (cyto) => 1.0 7-Dehydrocholesterol (cyto) + 1.0 ADP (cyto) + 1.0 Orthophosphate (cyto) | C00002_ATP [cytoplasmic] + C01164_7-Dehydrocholesterol [extracellular] + C00001 [cytoplasmic] => C00008_ADP [cytoplasmic] + C01164_7-Dehydrocholesterol [cytoplasmic] + C00009_Orthophosphate [cytoplasmic] | several | - | - | -
1.0 H2O (cyto) + 1.0 ATP (cyto) + 1.0 Lophenol (extr) => 1.0 Lophenol (cyto) + 1.0 ADP (cyto) + 1.0 Orthophosphate (cyto) | C00002_ATP [cytoplasmic] + C08825_Lophenol [extracellular] + C00001 [cytoplasmic] => C00008_ADP [cytoplasmic] + C00009_Orthophosphate [cytoplasmic] + C08825_Lophenol [cytoplasmic] | several | - | - | -
1.0 H2O (cyto) + 1.0 ATP (cyto) + 1.0 Lophenol (cyto) => 1.0 ADP (cyto) + 1.0 Lophenol (extr) + 1.0 Orthophosphate (cyto) | C00002_ATP [cytoplasmic] + C08825_Lophenol [cytoplasmic] + C00001 [cytoplasmic] => C00008_ADP [cytoplasmic] + C00009_Orthophosphate [cytoplasmic] + C08825_Lophenol [extracellular] | several | - | - | -
1.0 H2O (cyto) + 1.0 ATP (cyto) + 1.0 Heme (cyto) => 1.0 Heme (extr) + 1.0 ADP (cyto) + 1.0 Orthophosphate (cyto) | C00002_ATP [cytoplasmic] + C00032_Heme [cytoplasmic] + C00001 [cytoplasmic] => C00008_ADP [cytoplasmic] + C00032_Heme [extracellular] + C00009_Orthophosphate [cytoplasmic] | several | - | - | -
1.0 H2O (cyto) + 1.0 beta-Alanyl-N(pi)-methyl-L-histidine (cyto) + 1.0 ATP (cyto) => 1.0 ADP (cyto) + 1.0 Orthophosphate (cyto) + 1.0 beta-Alanyl-N(pi)-methyl-L-histidine (extr) | C01262_beta-Alanyl-N(pi)-methyl-L-histidine [cytoplasmic] + C00002_ATP [cytoplasmic] + C00001 [cytoplasmic] => C01262_beta-Alanyl-N(pi)-methyl-L-histidine [extracellular] + C00008_ADP [cytoplasmic] + C00009_Orthophosphate [cytoplasmic] | several | - | - | -
1.0 beta-Alanyl-N(pi)-methyl-L-histidine (extr) => 1.0 beta-Alanyl-N(pi)-methyl-L-histidine (cyto) | C01262_beta-Alanyl-N(pi)-methyl-L-histidine [extracellular] => C01262_beta-Alanyl-N(pi)-methyl-L-histidine [cytoplasmic] | several | - | - | -
1.0 beta-Alanyl-N(pi)-methyl-L-histidine (cyto) => 1.0 beta-Alanyl-N(pi)-methyl-L-histidine (extr) | C01262_beta-Alanyl-N(pi)-methyl-L-histidine [cytoplasmic] => C01262_beta-Alanyl-N(pi)-methyl-L-histidine [extracellular] | several | - | - | -
1.0 H2O (cyto) + 1.0 4,4-Dimethyl-5alpha-cholesta-8,14,24-trien-3beta-ol (cyto) + 1.0 ATP (cyto) => 1.0 4,4-Dimethyl-5alpha-cholesta-8,14,24-trien-3beta-ol (extr) + 1.0 ADP (cyto) + 1.0 Orthophosphate (cyto) | C00002_ATP [cytoplasmic] + C11455_4,4-Dimethyl-5alpha-cholesta-8,14,24-trien-3beta-ol [cytoplasmic] + C00001 [cytoplasmic] => C00008_ADP [cytoplasmic] + C00009_Orthophosphate [cytoplasmic] + C11455_4,4-Dimethyl-5alpha-cholesta-8,14,24-trien-3beta-ol [extracellular] | several | - | - | -
1.0 H2O (cyto) + 1.0 ATP (cyto) + 1.0 4,4-Dimethyl-5alpha-cholesta-8,14,24-trien-3beta-ol (extr) => 1.0 4,4-Dimethyl-5alpha-cholesta-8,14,24-trien-3beta-ol (cyto) + 1.0 ADP (cyto) + 1.0 Orthophosphate (cyto) | C00002_ATP [cytoplasmic] + C11455_4,4-Dimethyl-5alpha-cholesta-8,14,24-trien-3beta-ol [extracellular] + C00001 [cytoplasmic] => C00008_ADP [cytoplasmic] + C11455_4,4-Dimethyl-5alpha-cholesta-8,14,24-trien-3beta-ol [cytoplasmic] + C00009_Orthophosphate [cytoplasmic] | several | - | - | -
H2O (cyto) <=> H2O (pero) | C00001 [cytoplasmic] <=> C00001 [peroxisome] | several | - | - | -
1.0 H2O (cyto) + 1.0 ATP (cyto) + 1.0 Selenodiglutathione (cyto) => 1.0 Selenodiglutathione (extr) + 1.0 ADP (cyto) + 1.0 Orthophosphate (cyto) | C00002_ATP [cytoplasmic] + C18870_Selenodiglutathione [cytoplasmic] + C00001 [cytoplasmic] => C00008_ADP [cytoplasmic] + C00009_Orthophosphate [cytoplasmic] + C18870_Selenodiglutathione [extracellular] | several | - | - | -
1.0 H2O (cyto) + 1.0 ATP (cyto) + 1.0 Selenodiglutathione (extr) => 1.0 ADP (cyto) + 1.0 Selenodiglutathione (cyto) + 1.0 Orthophosphate (cyto) | C00002_ATP [cytoplasmic] + C18870_Selenodiglutathione [extracellular] + C00001 [cytoplasmic] => C00008_ADP [cytoplasmic] + C00009_Orthophosphate [cytoplasmic] + C18870_Selenodiglutathione [cytoplasmic] | several | - | - | -
H2O (extr) <=> H2O (cyto) | C00001 [extracellular] <=> C00001 [cytoplasmic] | several | - | - | -
1.0 H2O (cyto) + 1.0 ATP (cyto) + 1.0 Glutathione (extr) => 1.0 Glutathione (cyto) + 1.0 ADP (cyto) + 1.0 Orthophosphate (cyto) | C00002_ATP [cytoplasmic] + C00051_Glutathione [extracellular] + C00001 [cytoplasmic] => C00008_ADP [cytoplasmic] + C00051_Glutathione [cytoplasmic] + C00009_Orthophosphate [cytoplasmic] | several | - | - | -
1.0 H2O (cyto) + 1.0 Glutathione (cyto) + 1.0 ATP (cyto) => 1.0 ADP (cyto) + 1.0 Orthophosphate (cyto) + 1.0 Glutathione (extr) | C00002_ATP [cytoplasmic] + C00051_Glutathione [cytoplasmic] + C00001 [cytoplasmic] => C00008_ADP [cytoplasmic] + C00051_Glutathione [extracellular] + C00009_Orthophosphate [cytoplasmic] | several | - | - | -
1.0 Glutathione (extr) => 1.0 Glutathione (cyto) | C00051_Glutathione [extracellular] => C00051_Glutathione [cytoplasmic] | several | - | - | -
1.0 H2O (cyto) + 1.0 5-Dehydroavenasterol (extr) + 1.0 ATP (cyto) => 1.0 5-Dehydroavenasterol (cyto) + 1.0 ADP (cyto) + 1.0 Orthophosphate (cyto) | C15783_5-Dehydroavenasterol [extracellular] + C00002_ATP [cytoplasmic] + C00001 [cytoplasmic] => C00008_ADP [cytoplasmic] + C15783_5-Dehydroavenasterol [cytoplasmic] + C00009_Orthophosphate [cytoplasmic] | several | - | - | -
1.0 5-Dehydroavenasterol (cyto) + 1.0 H2O (cyto) + 1.0 ATP (cyto) => 1.0 5-Dehydroavenasterol (extr) + 1.0 ADP (cyto) + 1.0 Orthophosphate (cyto) | C00002_ATP [cytoplasmic] + C15783_5-Dehydroavenasterol [cytoplasmic] + C00001 [cytoplasmic] => C00008_ADP [cytoplasmic] + C15783_5-Dehydroavenasterol [extracellular] + C00009_Orthophosphate [cytoplasmic] | several | - | - | -
1.0 H2O (cyto) + 1.0 ATP (cyto) + 1.0 3beta-Hydroxy-4beta-methyl-5alpha-cholest-7-ene-4alpha-carboxylate (extr) => 1.0 ADP (cyto) + 1.0 Orthophosphate (cyto) + 1.0 3beta-Hydroxy-4beta-methyl-5alpha-cholest-7-ene-4alpha-carboxylate (cyto) | C00002_ATP [cytoplasmic] + C04840_3beta-Hydroxy-4beta-methyl-5alpha-cholest-7-ene-4alpha-carboxylate [extracellular] + C00001 [cytoplasmic] => C00008_ADP [cytoplasmic] + C04840_3beta-Hydroxy-4beta-methyl-5alpha-cholest-7-ene-4alpha-carboxylate [cytoplasmic] + C00009_Orthophosphate [cytoplasmic] | several | - | - | -
1.0 H2O (cyto) + 1.0 ATP (cyto) + 1.0 3beta-Hydroxy-4beta-methyl-5alpha-cholest-7-ene-4alpha-carboxylate (cyto) => 1.0 3beta-Hydroxy-4beta-methyl-5alpha-cholest-7-ene-4alpha-carboxylate (extr) + 1.0 ADP (cyto) + 1.0 Orthophosphate (cyto) | C00002_ATP [cytoplasmic] + C04840_3beta-Hydroxy-4beta-methyl-5alpha-cholest-7-ene-4alpha-carboxylate [cytoplasmic] + C00001 [cytoplasmic] => C00008_ADP [cytoplasmic] + C04840_3beta-Hydroxy-4beta-methyl-5alpha-cholest-7-ene-4alpha-carboxylate [extracellular] + C00009_Orthophosphate [cytoplasmic] | several | - | - | -
1.0 H2O (cyto) + 1.0 3',5'-Cyclic AMP (cyto) + 1.0 ATP (cyto) => 1.0 3',5'-Cyclic AMP (extr) + 1.0 ADP (cyto) + 1.0 Orthophosphate (cyto) | C00575_3',5'-Cyclic AMP [cytoplasmic] + C00002_ATP [cytoplasmic] + C00001 [cytoplasmic] => C00008_ADP [cytoplasmic] + C00575_3',5'-Cyclic AMP [extracellular] + C00009_Orthophosphate [cytoplasmic] | several | - | - | -
1.0 H2O (cyto) + 1.0 ATP (cyto) + 1.0 (7R)-7-(5-Carboxy-5-oxopentanoyl)aminocephalosporinate (cyto) => 1.0 (7R)-7-(5-Carboxy-5-oxopentanoyl)aminocephalosporinate (extr) + 1.0 ADP (cyto) + 1.0 Orthophosphate (cyto) | C00002_ATP [cytoplasmic] + C04712_(7R)-7-(5-Carboxy-5-oxopentanoyl)aminocephalosporinate [cytoplasmic] + C00001 [cytoplasmic] => C00008_ADP [cytoplasmic] + C00009_Orthophosphate [cytoplasmic] + C04712_(7R)-7-(5-Carboxy-5-oxopentanoyl)aminocephalosporinate [extracellular] | several | - | - | -
1.0 H2O (cyto) + 1.0 (7R)-7-(5-Carboxy-5-oxopentanoyl)aminocephalosporinate (extr) + 1.0 ATP (cyto) => 1.0 ADP (cyto) + 1.0 Orthophosphate (cyto) + 1.0 (7R)-7-(5-Carboxy-5-oxopentanoyl)aminocephalosporinate (cyto) | C00002_ATP [cytoplasmic] + C04712_(7R)-7-(5-Carboxy-5-oxopentanoyl)aminocephalosporinate [extracellular] + C00001 [cytoplasmic] => C00008_ADP [cytoplasmic] + C00009_Orthophosphate [cytoplasmic] + C04712_(7R)-7-(5-Carboxy-5-oxopentanoyl)aminocephalosporinate [cytoplasmic] | several | - | - | -
1.0 (7R)-7-(5-Carboxy-5-oxopentanoyl)aminocephalosporinate (cyto) + 1.0 H+ (extr) => 1.0 (7R)-7-(5-Carboxy-5-oxopentanoyl)aminocephalosporinate (extr) + 1.0 H+ (cyto) | C00080_H+ [extracellular] + C04712_(7R)-7-(5-Carboxy-5-oxopentanoyl)aminocephalosporinate [cytoplasmic] => C00080_H+ [cytoplasmic] + C04712_(7R)-7-(5-Carboxy-5-oxopentanoyl)aminocephalosporinate [extracellular] | several | - | - | -